Aminosugar metabolism in Streptococcus pneumoniae GA47461
Subsystem of AGORA2 Streptococcus pneumoniae GA47461, a genome-scale metabolic model of Streptococcus pneumoniae GA47461, version 2.01. It holds 14 reactions and 15 genes.

1. N-Acetylneuraminate lyase (ACNML), EC 4.1.3.3
   N-acetylneuraminate -> N-acetyl-D-mannosamine + Pyruvate  (cytosol)
   Genes: CN57_RS10275

2. N-Acetyl-D-Mannosamine Kinase (AMANK), EC 2.7.1.60
   N-acetyl-D-mannosamine + ATP -> N-acetyl-D-mannosamine 6-phosphate(2-) + ADP + proton  (cytosol)
   Genes: CN57_RS10270 or CN57_RS12880

3. N-acetylmannosamine 6-phosphate epimerase (AMANAPEr), EC 5.1.3.9
   N-acetyl-D-mannosamine 6-phosphate(2-) <-> N-acetyl-D-glucosamine 6-phosphate(2-)  (cytosol)
   Genes: CN57_RS10320

4. N-Acetylglucosamine-6-Phosphate Deacetylase (AGDC), EC 3.5.1.25
   N-acetyl-D-glucosamine 6-phosphate(2-) + Water -> Acetate + D-Glucosamine 6-phosphate  (cytosol)
   Genes: CN57_RS12255

5. Glucosamine-6-Phosphate Deaminase (G6PDA), EC 3.5.99.6
   D-Glucosamine 6-phosphate + Water -> D-Fructose 6-phosphate + Ammonium  (cytosol)
   Genes: CN57_RS09150

6. Glutamine-Fructose-6-Phosphate Transaminase (GF6PTA), EC 2.6.1.16
   D-Fructose 6-phosphate + L-glutamine -> D-Glucosamine 6-phosphate + L-glutamate  (cytosol)
   Genes: 760838.3.238.peg

7. Hexosaminidase (AHEXASE3), EC 3.2.1.52
   N,N-diacetylchitobiose + Water <-> 2 N-acetyl-D-glucosamine  (cytosol)
   Genes: CN57_RS03285

8. CMP Sialic Acid Synthase (CMPSAS), EC 2.7.7.43
   N-acetylneuraminate + CTP -> CMP-N-acetyl-beta-neuraminate(2-) + Diphosphate  (cytosol)
   Genes: CN57_RS09315

9. UDP-N-Acetylglucosamine Diphosphorylase (UAGDP), EC 2.7.7.23
   N-Acetyl-D-glucosamine 1-phosphate + proton + UTP -> Diphosphate + UDP-N-acetyl-alpha-D-glucosamine(2-)  (cytosol)
   Genes: 760838.3.928_5_4.peg

10. UDP-N-acetylglucosamine 2-epimerase (UAG2E), EC 5.1.3.14
   UDP-N-acetyl-alpha-D-glucosamine(2-) <-> UDP-N-acetyl-D-mannosamine  (cytosol)

11. beta-1,4-N-acetylmannosaminyltransferase (UACMAMAT), EC 2.4.1.187
   UDP-N-acetyl-D-mannosamine + Undecaprenyl diphospho N-acetyl-glucosamine <-> N-Acetyl-beta-D-mannosaminyl-1,4-N-acetyl-D- glucosaminyldiphosphoundecaprenol + proton + UDP  (cytosol)

12. UDP-N-Acetylglucosamine 4-Epimerase (UAG4E), EC 5.1.3.7
   UDP-N-acetyl-alpha-D-glucosamine(2-) <-> UDP-N-acetyl-D-galactosamine(2-)  (cytosol)
   Genes: CN57_RS11155 or CN57_RS09930

13. UDP-N-acetylglucosamine 1-carboxyvinyltransferase (EC 2.5.1.7) (UAGCVT_r)
   Phosphoenolpyruvate + UDP-N-acetyl-alpha-D-glucosamine(2-) <-> hydrogenphosphate + UDP-N-acetyl-3-O-(1-carboxyvinyl)-D-glucosamine  (cytosol)
   Genes: CN57_RS07960 or CN57_RS11765

14. UDPgalactopyranose mutase (UDPGALM), EC 5.4.99.9
   UDP-D-galactose(2-) -> UDP-D-galacto-1,4-furanose  (cytosol)
   Genes: CN57_RS04600

Genes: CN57_RS10275, CN57_RS12255, CN57_RS03285, CN57_RS10320, CN57_RS10270, CN57_RS12880, CN57_RS09315, CN57_RS09150, 760838.3.238.peg, CN57_RS11155, CN57_RS09930, CN57_RS07960, CN57_RS11765, 760838.3.928_5_4.peg, CN57_RS04600